Riboflavin metabolism in Coxiella burnetii CbuK_Q154
Subsystem of 434924.5 (emmamglass/Bacterial_Pathogens_GENRE_Database), a genome-scale metabolic model of Coxiella burnetii CbuK_Q154. It holds 9 reactions and 7 genes.
The model file names no subsystems; reactions are grouped by the subsystem or pathway that their identifiers have in BiGG, VMH, KEGG or MetaCyc, so a group may be only a fragment of its pathway.
Identifiers like cbc:CbuK_1613 are KEGG genes, often of other species, which seem to stand in for this genome's matching genes.

1. 5-Amino-6-(5-Phosphoribitylamino)Uracil:Nadp+ 1'-Oxidoreductase, EC 1.1.1.193
   5-Amino-6--5-phosphoribitylaminouracil + NADP <=> NADPH + H+ + 5-Amino-6--5-phosphoribosylaminouracil  (cytosol)
   Genes: cbc:CbuK_1613

2. 3,4-Dihydroxy-2-butanone 4-phosphate synthase, EC 4.1.99.12
   D-Ribulose5-phosphate => Formate + H+ + 3-4-dihydroxy-2-butanone4-phosphate  (cytosol)
   Genes: cbs:COXBURSA331_A0762

3. 5-amino-6-(D-ribitylamino)uracil butanedionetransferase, EC 2.5.1.78
   3-4-dihydroxy-2-butanone4-phosphate + 4--1-D-Ribitylamino-5-aminouracil => 2 H2O + Phosphate + H+ + 6-7-Dimethyl-8--1-D-ribityllumazine  (cytosol)
   Genes: cbc:CbuK_1608

4. 6,7-Dimethyl-8-(1-D-ribityl)lumazine:6,7-dimethyl-8-(1-D-ribityl), EC 2.5.1.9
   2 6-7-Dimethyl-8--1-D-ribityllumazine + H+ => 4--1-D-Ribitylamino-5-aminouracil + Riboflavin  (cytosol)
   Genes: cbs:COXBURSA331_A0761

5. ATP:riboflavin 5'-phosphotransferase, EC 2.7.1.26
   Riboflavin + ATP <=> FMN + ADP  (cytosol)
   Genes: sbr:SY1_23010 or cbs:COXBURSA331_A0503

6. ATP:FMN adenylyltransferase, EC 2.7.7.2
   ATP + FMN => FAD + PPi  (cytosol)
   Genes: sbr:SY1_23010 or mig:Metig_0700 or cbs:COXBURSA331_A0503

7. GTP 7,8-8,9-dihydrolase (diphosphate-forming), EC 3.5.4.25
   3 H2O + GTP => PPi + Formate + 3 H+ + 2,5-Diamino-6-(5'-phosphoribosylamino)-4-pyrimidineone  (cytosol)
   Genes: cbs:COXBURSA331_A0762

8. 2,5-Diamino-6-hydroxy-4-(5-phosphoribosylamino)-pyrimidine 2-aminohydrolase, EC 3.5.4.26
   2,5-Diamino-6-(5'-phosphoribosylamino)-4-pyrimidineone + H2O + H+ => 5-Amino-6--5-phosphoribosylaminouracil + NH3  (cytosol)
   Genes: cbc:CbuK_1613

9. pyrimidine phosphatase, EC 3.1.3.-, 3.1.3.104
   H2O + 5-Amino-6--5-phosphoribitylaminouracil => Phosphate + 4--1-D-Ribitylamino-5-aminouracil  (cytosol)